AGORA2 Bacillus mycoides CER074, a genome-scale metabolic model of Bacillus mycoides CER074: subsystems with one or two reactions

- 2-Oxocarboxylate + D-arginine <=> 5-Guanidino-2-oxopentanoate + D-Amino acid + H+ in the cytosol. D-Arginine:2-oxoglutarate aminotransferase, encoded by WP_002127212.1 or WP_002129974.1.
- 2-Oxocarboxylate + D-ornithinium(1+) <=> 5-amino-2-oxopentanoic acid + D-Amino acid + H+ in the cytosol. D-Ornithine:2-oxoglutarate aminotransferase, encoded by WP_002129974.1 or WP_002127212.1.
Subsystem: D-Arginine and D-ornithine metabolism

- (Hydroxymethylphenyl)succinyl-CoA + NAD+ <=> Benzoylsuccinyl-CoA + H+ + NADH in the cytosol. (3S)-3-Hydroxyacyl-CoA:NAD+ oxidoreductase, encoded by IEY_RS02735 or WP_002129774.1.
- 4-Methylmuconolactone <=> 3-Methylmuconolactone in the cytosol. 4-Carboxymethyl-4-methylbut-2-en-1,4-olide methylmutase, encoded by WP_002010008.1.
Subsystem: Toluene degradation

- 3-hydroxypropanoyl-CoA(4-) <=> H2O + acryloyl-CoA(4-) in the cytosol. 3-Hydroxypropionyl-CoA hydro-lyase, encoded by WP_002015489.1 or WP_002129189.1 or WP_002012316.1 or IEY_RS05195 or WP_002010905.1 or WP_002088868.1.
- 3-hydroxypropanoyl-CoA(4-) + ADP + phosphate <=> 3-hydroxypropionate + ATP + CoA in the cytosol. 3-Hydroxypropionyl-CoA Synthatase, encoded by IEY_RS16095 or WP_002127283.1.
Subsystem: Carbon fixation pathways in prokaryotes

- N-(6-Aminohexanoyl)-6-aminohexanoate + H2O <=> 2 6-Aminohexanoate in the cytosol. N-(6-Aminohexanoyl)-6-aminohexanoate amidohydrolase, encoded by WP_002128423.1.
Subsystem: Caprolactam degradation

- 2-Aminobut-2-enoate + H2O <=> 2-Oxobutanoate + Ammonium in the cytosol. 2-Aminobut-2-enoate aminohydrolase (spontaneous), encoded by WP_001046627.1.
Subsystem: Glycine, serine and threonine metabolism

- Acetyl-CoA + cortisol <=> CoA + Hydrocortisone acetate in the cytosol. Acetyl-CoA:cortisol O-acetyltransferase, encoded by WP_002091498.1.
- 25(S)-trihydroxycoprostanoyl-CoA + NAD+ <=> 3a,7a-Dihydroxy-5b-24-oxocholestanoyl-CoA + H+ + NADH in the cytosol. 3alpha,7alpha,24-trihydroxy-5beta-cholestanoyl-CoA oxidoreductase (NAD), encoded by WP_002129774.1 or IEY_RS02735.
Subsystem: Steroid metabolism

- Acetyl-CoA + Pseudotropine <=> Acetylpseudotropine + CoA in the cytosol. acetyl-CoA:pseudotropine O-acetyltransferase, encoded by WP_002033959.1 or IEY_RS06885.
- Acyl coenzyme A + Pseudotropine <=> CoA + H+ + O-Acylpseudotropine in the cytosol. acyl-CoA:pseudotropine O-acyltransferase, encoded by IEY_RS06885 or WP_002033959.1.
Subsystem: Tropane, piperidine and pyridine alkaloid biosynthesis

- (2-Aminoethyl)phosphonate + Pyruvate => L-alanine + Phosphonoacetaldehyde in the cytosol. 2 aminoethylphosphonate pyruvate transaminase (EC 2.6.1.37), encoded by IEY_RS20640.
Subsystem: Phosphonate and phosphinate metabolism

- 17-O-Acetylnorajmaline + NADP+ <=> 1,2-Dihydrovomilenine + 2 H+ + NADPH in the cytosol. 17-O-acetylnorajmaline:NADP+ oxidoreductase, encoded by WP_002126323.1 or WP_002127104.1.
Subsystem: Indole alkaloid biosynthesis

- Biuret + H2O <=> Allophanate + Ammonium in the cytosol. biuret amidohydrolase, encoded by IEY_RS08385 or WP_002014846.1 or IEY_RS07845 or WP_002014496.1.
- Biuret + H2O + H+ <=> CO2 + Ammonium + Urea in the cytosol. Biuret amidohydrolase, encoded by WP_002014496.1 or IEY_RS07845 or IEY_RS08385 or WP_002014846.1.
Subsystem: Atrazine degradation

- (3S)-Citryl-CoA <=> Acetyl-CoA + H+ + Oxaloacetate in the cytosol. (3S)-citryl-CoA oxaloacetate-lyase (acetyl-CoA-forming), encoded by IEY_RS00045.
Subsystem: C5-branched dibasic acid metabolism

- 4 H+ [cytosol] + 0.5 O2 [cytosol] + Ubiquinol-8 [cytosol] => H2O [cytosol] + 4 H+ [extracellular space] + Ubiquinone-8 [cytosol]. Cytochrome Cbb3 oxidase (Ubiquinol) (EC 1.10.3.10), encoded by 1053199.3.1621_5.peg or 1053199.3.1622_6.peg or 1053199.3.1623_7.peg or 1053199.3.1624_8.peg.
- H2O + Diphosphate => H+ + 2 phosphate in the cytosol. Inorganic Diphosphatase (EC 3.6.1.1), encoded by IEY_RS13750 or WP_002032629.1.
Subsystem: Oxidative phosphorylation

- 2,3-Dimethylmalate <=> Propionate + Pyruvate in the cytosol. 2,3-Dimethylmalate pyruvate-lyase, encoded by WP_002089233.1.
Subsystem: Nicotine degradation

- L-Glutamyl-tRNA(Glu) + H+ + NADPH => L-Glutamate 1-semialdehyde + NADP+ + tRNA (Glu) in the cytosol. glutamyl-tRNA reductase (EC 1.2.1.70), encoded by WP_002129273.1 or IEY_RS05400.
- ATP + L-glutamate + tRNA (Glu) => AMP + L-Glutamyl-tRNA(Glu) + Diphosphate in the cytosol. Glutamyl-tRNA synthetase (EC 6.1.1.17), encoded by IEY_RS26555.
Subsystem: tRNA Charging

- gibberellin A1(1-) + H2O => GA2 + D-Galactose in the cytosol. Beta-Galactosidase (EC 3.2.1.23), encoded by IEY_RS25560.
Subsystem: Glycosphingolipid metabolism

- 5(S)-HPETE(1-) + 2 Reduced glutathione => 5(S)-HETE + Oxidized glutathione + H2O in the cytosol. Glutathione Peroxidase (EC 1.11.1.9), encoded by WP_002127083.1.
Subsystem: Arachidonic acid metabolism

- H2O + Isochorismate => 2,3-Dihydro-2,3-dihydroxybenzoate + Pyruvate in the cytosol. isochorismatase (EC 3.3.2.1), encoded by WP_002124889.1 or IEY_RS25450 or WP_033707919.1 or IEY_RS19375 or WP_002012770.1 or WP_002126514.1 or IEY_RS13095 or IEY_RS02330 or WP_002126225.1 or WP_002130738.1 or WP_002127870.1 or IEY_RS13090 or WP_002127214.1 or IEY_RS06410.
- Isochorismate => Pyruvate + Salicylic acid, o-Hydroxybenzoic acid in the cytosol. Isochorismate pyruvate-lyase (salicylate-forming) (EC 4.1.99.-), encoded by IEY_RS06670 or WP_002067092.1.
Subsystem: Biosynthesis of siderophore group nonribosomal peptides

- L-cysteate(1-) + H+ => CO2 + Taurine in the cytosol. 3-Sulfoalanine Carboxy-Lyase (EC 4.1.1.15, 4.1.1.29), encoded by IEY_RS07910 or WP_002128878.1 or WP_002130200.1.
- L-arginine + Taurine <=> Ornithine + Taurocyamine in the cytosol. L-arginine:taurine amidinotransferase, encoded by IEY_RS11025 or IEY_RS23935.
Subsystem: Taurine and hypotaurine metabolism

- Protein serine <=> [Protein]-D-serine in the cytosol. [Protein]-L-serine epimerase, encoded by IEY_RS05320 or WP_002129284.1.
- ATP + Protein histidine => ADP + H+ + Protein N-pros-phosphohistidine in the cytosol. ATP:protein-L-histidine N(pi)-phosphotransferase, encoded by IEY_RS04640 or WP_002129402.1.
Subsystem: Histone phosphorylation

- cis-2-Methyl-5-isopropylhexa-2,5-dienal + H2O + NAD+ <=> cis-2-Methyl-5-isopropylhexa-2,5-dienoic acid + 2 H+ + NADH in the cytosol. cis-2-Methyl-5-isopropylhexa-2,5-dienal dehydrogenase, encoded by WP_002127352.1 or IEY_RS15715 or WP_002014577.1 or IEY_RS08960.
- H2O + NAD+ + trans-2-Methyl-5-isopropylhexa-2,5-dienal <=> 2 H+ + NADH + trans-2-Methyl-5-isopropylhexa-2,5-dienoic acid in the cytosol. trans-2-Methyl-5-isopropylhexa-2,5-dienal dehydrogenase, encoded by IEY_RS15715 or WP_002127352.1 or WP_002014577.1 or IEY_RS08960.
Subsystem: Limonene and pinene degradation

- H2O + N-Methyl-2-oxoglutaramate <=> 2-Oxoglutarate + methylammonium in the cytosol. N-Methyl-2-oxoglutaramate methylamidohydrolase, encoded by WP_002126874.1 or WP_002125569.1 or WP_002127015.1 or WP_002129108.1.
Subsystem: Primary amine metabolism

- 2-Methylnaphthalene + Fumarate => Naphthyl-2-methyl-succinic acid in the cytosol. Spore photoproduct lyase (EC 4.1.99.-), encoded by WP_002067092.1 or IEY_RS06670.
- Naphthyl-2-methyl-succinic acid + Succinyl-CoA <=> Naphthyl-2-methyl-succinyl-CoA + Succinate in the cytosol. Acetyl-CoA:acetoacetyl-CoA transferase, alpha subunit (EC 2.8.3.8) (EC 2.8.3.-), encoded by IEY_RS16310 and IEY_RS16315.
Subsystem: Naphthalene degradation

- (Z)-Phenylacetaldehyde oxime <=> Benzyl cyanide + H2O in the cytosol. (Z)-phenylacetaldehyde-oxime hydro-lyase, encoded by WP_002127023.1 or WP_002124821.1 or IEY_RS25790 or IEY_RS17295.
Subsystem: Cyanoamino acid metabolism

- H2O + Phosphonoacetaldehyde => Acetaldehyde + phosphate in the cytosol. phosphonoacetaldehyde hydrolase (EC 3.11.1.1), encoded by WP_002126164.1 or IEY_RS20645.
Subsystem: Aminophosphonate metabolism

- choloyl-CoA(4-) + H2O => Cholate + CoA + H+ in the cytosol. Palmitoyl Coenzyme A Hydrolase, encoded by WP_002127283.1 or IEY_RS16095.
- NAD+ + 5beta-cholestane-3alpha,7alpha,26-triol <=> H+ + NADH + 3alpha,7alpha-dihydroxy-5beta-cholestan-26-al in the cytosol. Alcohol Dehydrogenase Bile Acid Biosynthesis, encoded by IEY_RS05875 or IEY_RS16430 or WP_002128409.1 or IEY_RS14380 or WP_002125733.1 or WP_002127633.1 or WP_002128541.1 or WP_002127186.1 or WP_002127619.1.
Subsystem: Bile acid synthesis

- ATP + Lipoate <=> lipoyl-AMP(1-) + Diphosphate in the cytosol. RE1944 (EC 2.3.1.65), encoded by IEY_RS21830.
Subsystem: Lipoate metabolism

- H2O + Sedoheptulose 1,7-bisphosphate => phosphate + Sedoheptulose 7-phosphate in the cytosol. Sedoheptulose 1,7-bisphosphate 1-phosphohydrolase, encoded by WP_002126297.1.
Subsystem: Carbon fixation in photosynthetic organisms

- ATP + Dephospho-CoA + H+ <=> Adenine + 2-(5-triphosphoribosyl)-3-dephospho-CoA in the cytosol. triphosphoribosyl-dephospho-CoA synthase, encoded by WP_002034907.1 or IEY_RS08260 or IEY_RS01290.
- H2O + Peptide-L-methionine + Oxidized thioredoxin <=> Peptide-L-methionine (R)-S-oxide + Reduced thioredoxin in the cytosol. Peptide-methionine thioredoxin-disulfide S-oxidoreductase, encoded by IEY_RS00705.
Subsystem: Others